Pathway: Naphthalene degradation - Streptococcus pneumoniae G54 (serotype 19F)
KEGG pathway spx00626
Organism: Streptococcus pneumoniae G54 (serotype 19F) (Prokaryotes > Bacteria > Bacilli > Streptococcus)
The steps and any description are KEGG's general ones. This genome's genes are matched to them by orthology.
Class: Metabolism > Xenobiotics biodegradation and metabolism

Reactions:
1-Hydroxymethylnaphthalene => 1-Naphthaldehyde. 1-Hydroxymethylnaphthalene + NAD+ <=> 1-Naphthaldehyde + NADH + H+ (R06917, EC 1.1.1.1). Catalysed by acetaldehyde dehydrogenase / alcohol dehydrogenase: SPG_1938; alcohol dehydrogenase, propanol-preferring: adhP (SPG_0268).
(2-Naphthyl)methanol => 2-Naphthaldehyde. (2-Naphthyl)methanol + NAD+ <=> 2-Naphthaldehyde + NADH + H+ (R06927, EC 1.1.1.1). Catalysed by acetaldehyde dehydrogenase / alcohol dehydrogenase: SPG_1938; alcohol dehydrogenase, propanol-preferring: adhP.
